One subsystem of CA (cumbof/muODE), a genome-scale metabolic model of an organism or community that the file does not name: 23 reactions and 7 genes.

reaction | equation | compartment | EC | gene rule | PMID
ATP:acetate phosphotransferase | ATP + Acetate <=> ADP + Acetylphosphate | cytosol | 2.7.2.1 | AAVN02000001_1_336 or AAVN02000001_1_337 | -
acetyl-CoA:phosphate acetyltransferase | Phosphate + Acetyl-CoA <=> CoA + Acetylphosphate | cytosol | 2.3.1.8 | AAVN02000001_1_332 | -
Ethanol:NAD+ oxidoreductase | NAD + Ethanol <=> H+ + NADH + Acetaldehyde | cytosol | 1.1.1.1 | AAVN02000002_1_55 or AAVN02000005_1_105 or AAVN02000011_1_64 | -
acetaldehyde:NAD+ oxidoreductase (CoA-acetylating) | NAD + CoA + Acetaldehyde <=> H+ + NADH + Acetyl-CoA | cytosol | 1.2.1.10 | AAVN02000011_1_64 | -
Glycerol:NAD+ oxidoreductase | NAD + Glycerol <=> H+ + NADH + D-Glyceraldehyde | cytosol | 1.1.1.1 | AAVN02000002_1_164 or AAVN02000002_1_55 or AAVN02000005_1_105 or AAVN02000011_1_64 | -
butanal:NAD+ oxidoreductase (CoA-acylating) | NAD + CoA + Butanal <=> H+ + NADH + Butyryl-CoA | cytosol | 1.2.1.57 | AAVN02000011_1_64 | -
ATP:propanoate phosphotransferase | ATP + Propionate <=> ADP + Propionyl phosphate | cytosol | 2.7.2.15, 2.7.2.1 | AAVN02000001_1_336 or AAVN02000001_1_337 | -
Retinol:NAD+ oxidoreductase | NAD + Retinol <=> H+ + NADH + Retinal | cytosol | 1.1.1.1 | AAVN02000002_1_55 or AAVN02000005_1_105 or AAVN02000011_1_64 | -
(R)-Mevalonate:NAD+ oxidoreductase | NADH + Mevaldate => NAD + Mevalonic acid | cytosol | 1.1.1.1 | AAVN02000002_1_55 or AAVN02000005_1_105 or AAVN02000011_1_64 | -
Propane-1,3-diol:NAD+ 1-oxidoreductase | H+ + NADH + Propanal <=> NAD + Optal | cytosol | 1.1.1.1 | AAVN02000002_1_55 or AAVN02000005_1_105 or AAVN02000011_1_64 | -
Phenylethylalcohol:NAD+ oxidoreductase | NAD + 2-phenylethanol <=> H+ + NADH + alpha-Tolualdehyde | cytosol | 1.1.1.1 | AAVN02000002_1_55 or AAVN02000005_1_105 or AAVN02000011_1_64 | -
4-Hydroxyphenylethanol:NAD+ oxidoreductase | NAD + Tyrosol <=> H+ + NADH + 4-Hydroxyphenylacetaldehyde | cytosol | 1.1.1.1 | AAVN02000002_1_55 or AAVN02000005_1_105 or AAVN02000011_1_64 | -
rxn03282 | NAD + 5beta-Cholestane-3alpha,7alpha,26-triol <=> H+ + NADH + 3alpha,7alpha-Dihydroxy-5beta-cholestan-26-al | cytosol | 1.1.1.1 | AAVN02000002_1_55 or AAVN02000005_1_105 or AAVN02000011_1_64 | -
3,4-Dihydroxyphenylethyleneglycol:NAD+ oxidoreductase | NAD + 3,4-Dihydroxyphenylethyleneglycol <=> H+ + NADH + 3,4-Dihydroxymandelaldehyde | cytosol | 1.1.1.1 | AAVN02000002_1_55 or AAVN02000005_1_105 or AAVN02000011_1_64 | -
3-Methylbutanol:NAD(P) oxidoreductase | NAD + Isoamyl alcohol <=> H+ + NADH + 3-Methylbutanal | cytosol | 1.1.1.1 | AAVN02000002_1_55 or AAVN02000005_1_105 or AAVN02000011_1_64 | -
1-hydroxymethylnaphthalene:NAD+ oxidoreductase | NAD + 1-Naphthalenemethanol <=> H+ + NADH + 1-Naphthaldehyde | cytosol | 1.1.1.1 | AAVN02000002_1_55 or AAVN02000005_1_105 or AAVN02000011_1_64 | -
(2-naphthyl)methanol:NAD+ oxidoreductase | NAD + (2-Naphthyl)methanol <=> H+ + NADH + 2-Naphthaldehyde | cytosol | 1.1.1.1 | AAVN02000002_1_55 or AAVN02000005_1_105 or AAVN02000011_1_64 | -
Trichloroethanol:NAD+ oxidoreductase | H+ + NADH + Chloral hydrate => H2O + NAD + Trichloroethanol | cytosol | 1.1.1.1 | AAVN02000002_1_55 or AAVN02000005_1_105 or AAVN02000011_1_64 | -
alcophosphamide:NAD+ oxidoreductase | H+ + NADH + Aldophosphamide <=> NAD + Alcophosphamide | cytosol | 1.1.1.1 | AAVN02000002_1_55 or AAVN02000005_1_105 or AAVN02000011_1_64 | -
2-phenyl-1,3-propanediol monocarbamate:NAD+ oxidoreductase | NAD + 2-Phenyl-1,3-propanediol monocarbamate <=> H+ + NADH + 3-Carbamoyl-2-phenylpropionaldehyde | cytosol | 1.1.1.1 | AAVN02000002_1_55 or AAVN02000005_1_105 or AAVN02000011_1_64 | -
4-hydroxy-5-phenyltetrahydro-1,3-oxazin-2-one:NAD+ oxidoreductase | NAD + 4-Hydroxy-5-phenyltetrahydro-1,3-oxazin-2-one <=> H+ + NADH + 5-Phenyl-1,3-oxazinane-2,4-dione | cytosol | 1.1.1.1 | AAVN02000002_1_55 or AAVN02000005_1_105 or AAVN02000011_1_64 | -
trans-3-Chloro-2-propene-1-ol:NAD+ oxidoreductase | NAD + trans-3-Chloro-2-propene-1-ol <=> H+ + NADH + 3-Chloroallyl aldehyde | cytosol | 1.1.1.1 | AAVN02000002_1_55 or AAVN02000005_1_105 or AAVN02000011_1_64 | -
cis-3-Chloro-2-propene-1-ol:NAD+ oxidoreductase | NAD + cis-3-Chloro-2-propene-1-ol <=> H+ + NADH + cis-3-Chloroallyl aldehyde | cytosol | 1.1.1.1 | AAVN02000002_1_55 or AAVN02000005_1_105 or AAVN02000011_1_64 | -

Subsystem: acetylene degradation